# Cardiolipin Biosynthesis CL(14:1(9Z)/20:1(11Z)/14:1(11Z)/20:1(11Z)) (PW011357)

Organism: Saccharomyces cerevisiae S288C
Source: YMDB

## Proteins
Probable 1-acyl-sn-glycerol-3-phosphate acyltransferase (SLC1, YDL052C, P33333); Glycerol-3-phosphate O-acyltransferase 1 (GPT1, YBL011W, P32784); Glycerol-3-phosphate O-acyltransferase 2 (GPT2, YKR067W, P36148); Lysophospholipid acyltransferase (ALE1, YOR175C, Q08548); CDP-diacylglycerol--glycerol-3-phosphate 3-phosphatidyltransferase (PGS1, YCL004W, P25578); Phosphatidate cytidylyltransferase (CDS1, YBR029C, P38221); Cardiolipin synthase (CRD1, YDL142C, Q07560); Lipase 5 (TGL5, YOR081C, Q12043); Lipase 4 (TGL4, YKR089C, P36165); Phosphatidylglycerophosphatase GEP4, mitochondrial (GEP4, YHR100C, P38812); Taz1p (N1NWI7); Cld1p (N1P9W4); Mitochondrial distribution and morphology protein 35 (MDM35, YKL053C-A, O60200); Mitochondrial distribution and morphology protein 10 (MDM10, YAL010C, P18409); Maintenance of mitochondrial morphology protein 1 (MMM1, YLL006W, P41800); Mitochondrial distribution and morphology protein 34 (MDM34, YGL219C, P53083); Phosphatidate cytidylyltransferase, mitochondrial (TAM41, YGR046W, P53230); Protein UPS1, mitochondrial (UPS1, YLR193C, Q05776); Lysophosphatidic acid:oleoyl-CoA acyltransferase 1 (LOA1, YPR139C, Q06508); Mitochondrial distribution and morphology protein 12 (MDM12, YOL009C, Q92328)

## Metabolites
Coenzyme A; Glycerol 3-phosphate; Pyrophosphate; LPA(16:0/0:0); Cytidine triphosphate; Palmityl-CoA; Dihydroxyacetone phosphate; Cytidine monophosphate; NADPH; NADP; hexadec-2-enoyl-CoA; palmitoyl-CoA; hydron; water; phosphate; PA(16:0/16:1(9Z)); CL(14:1(9Z)/20:1(11Z)/14:1(11Z)/20:1(11Z)); 1-MLCL(0:0/16:0/16:0/16:0); 2-MLCL(16:0/16:0/16:0/0:0); CDP-DG(14:1(11Z)/20:1(11Z)); CDP-DG(14:1(9Z)/20:1(11Z)); PA(14:1(9Z)/20:1(11Z)); PGP(14:1(9Z)/20:1(11Z)); PG(14:1(9Z)/20:1(11Z)); Glycerone phosphate

## Reactions of these enzymes among the pathway's metabolites
1. PA(14:1(9Z)/20:1(11Z)) + Hydrogen Ion + Cytidine triphosphate => Pyrophosphate + CDP-DG(14:1(9Z)/20:1(11Z)); enzyme: Phosphatidate cytidylyltransferase (CDS1), Phosphatidate cytidylyltransferase, mitochondrial (TAM41)
2. CDP-DG(14:1(9Z)/20:1(11Z)) + Glycerol 3-phosphate => PGP(14:1(9Z)/20:1(11Z)) + Hydrogen Ion + Cytidine monophosphate; enzyme: CDP-diacylglycerol--glycerol-3-phosphate 3-phosphatidyltransferase (PGS1)
3. PGP(14:1(9Z)/20:1(11Z)) + Water => Phosphate + PG(14:1(9Z)/20:1(11Z)); enzyme: Phosphatidylglycerophosphatase GEP4, mitochondrial (GEP4)
4. PG(14:1(9Z)/20:1(11Z)) + CDP-DG(14:1(11Z)/20:1(11Z)) => Cytidine monophosphate + Hydrogen Ion + CL(14:1(9Z)/20:1(11Z)/14:1(11Z)/20:1(11Z)); enzyme: Cardiolipin synthase (CRD1)
5. CL(14:1(9Z)/20:1(11Z)/14:1(11Z)/20:1(11Z)) => 1-MLCL(0:0/16:0/16:0/16:0); enzyme: Cld1p (N1P9W4)
6. 2-MLCL(16:0/16:0/16:0/0:0) => CL(14:1(9Z)/20:1(11Z)/14:1(11Z)/20:1(11Z)); enzyme: Taz1p (N1NWI7)